Pathway: Mismatch repair - Brucella canis HSK A52141
KEGG pathway bsk03430
Organism: Brucella canis HSK A52141 (Prokaryotes > Bacteria > Alphaproteobacteria > Brucella)
Derived from the reference map by orthology, which does not show that the pathway is active here.
Class: Genetic Information Processing > Replication and repair

Genes
  BCA52141_I1454: DNA mismatch repair protein mutS [K03555]
  BCA52141_II0896: DNA mismatch repair protein mutL [K03572]
  BCA52141_I2923: UvrD/REP helicase [K03657; EC 5.6.2.4]
  BCA52141_II0124: exodeoxyribonuclease 7 large subunit [K03601; EC 3.1.11.6]
  BCA52141_I1003: exodeoxyribonuclease VII, small subunit [K03602; EC 3.1.11.6]
  BCA52141_I3155: single-stranded-DNA-specific exonuclease RecJ [K07462; EC 3.1.-.-]
  BCA52141_I3408: single-strand binding protein [K03111]
  BCA52141_I0408: DNA polymerase III, alpha subunit [K02337; EC 2.7.7.7]
  BCA52141_I1697: DNA polymerase subunit III [K02338; EC 2.7.7.7]
  BCA52141_I1645: DNA polymerase III subunit gamma/tau [K02343; EC 2.7.7.7]
  BCA52141_I1917: DNA polymerase III, delta subunit [K02340; EC 2.7.7.7]
  BCA52141_I0143: DNA polymerase III, delta' subunit [K02341; EC 2.7.7.7]
  BCA52141_I1892: DNA polymerase III, epsilon subunit [K02342; EC 2.7.7.7]
  BCA52141_II0287: exonuclease, DNA polymerase III, epsilon subunit family [K02342; EC 2.7.7.7]
  BCA52141_II1566: exonuclease RNase T and DNA polymerase III [K02342; EC 2.7.7.7]
  BCA52141_I0624: DNA polymerase III subunit chi [K02339; EC 2.7.7.7]
  BCA52141_I2911: DNA ligase, NAD-dependent [K01972; EC 6.5.1.2]
